AUG25_reduced_model_CF_ZeLa_P6_Bio17 (LewisLabUCSD/iCHO3K): genome-scale metabolic model of an organism or community that the file does not name
File AUG25_reduced_model_CF_ZeLa_P6_Bio17.mat in the GitHub repository LewisLabUCSD/iCHO3K.

The model has 4460 reactions, 3013 metabolites and 2197 genes. Metabolites by compartment: cytosol 975, mitochondrion 665, endoplasmic reticulum 373, peroxisome 318, extracellular space 243, lysosome 206, Golgi apparatus 175, nucleus 57, mitochondrial intermembrane space 1.

Subsystems (reactions, genes):
- FATTY ACID METABOLISM: 1173, 120
- TRANSPORT, EXTRACELLULAR: 821, 175
- TRANSPORT, MITOCHONDRIAL: 286, 63
- CHOLESTEROL METABOLISM: 173, 32
- NUCLEOTIDE METABOLISM: 166, 134
- EXTRACELLULAR EXCHANGE: 99, 0
- UNASSIGNED: 96, 516
- TRANSPORT, ENDOPLASMIC RETICULAR: 87, 30
- KERATAN SULFATE METABOLISM: 75, 12
- N-GLYCAN METABOLISM: 67, 66
- GLYCEROPHOSPHOLIPID METABOLISM: 66, 107
- EXCHANGE/DEMAND/SINK: 61, 31
- KERATAN SULFATE SYNTHESIS: 59, 23
- TRANSPORT, LYSOSOMAL: 58, 14
- TRANSPORT, PEROXISOMAL: 56, 25
- BILE ACID SYNTHESIS: 52, 43
- SPHINGOLIPID METABOLISM: 48, 98
- CHONDROITIN SYNTHESIS: 39, 38
- CHONDROITIN SULFATE DEGRADATION: 38, 11
- GLYCOLYSIS/GLUCONEOGENESIS: 37, 82
- TRANSPORT, GOLGI APPARATUS: 37, 27
- FOLATE METABOLISM: 37, 11
- GLYCOSPHINGOLIPID METABOLISM: 36, 45
- INOSITOL PHOSPHATE METABOLISM: 34, 102
- TRANSPORT, NUCLEAR: 32, 2
- EICOSANOID METABOLISM: 32, 36
- TRYPTOPHAN METABOLISM: 30, 48
- PURINE METABOLISM: 29, 27
- PYRIMIDINE METABOLISM: 29, 32
- ARGININE AND PROLINE METABOLISM: 28, 30
- PENTOSE PHOSPHATE PATHWAY: 27, 28
- HEPARAN SULFATE DEGRADATION: 27, 8
- VALINE, LEUCINE, AND ISOLEUCINE METABOLISM: 27, 39
- NAD METABOLISM: 24, 38
- UREA CYCLE: 22, 25
- METHIONINE AND CYSTEINE METABOLISM: 21, 27
- AMINOSUGAR METABOLISM: 21, 18
- PYRUVATE METABOLISM: 21, 32
- TYROSINE METABOLISM: 20, 33
- CITRIC ACID CYCLE: 19, 27
- UBIQUINONE AND OTHER TERPENOID-QUINONE SYNTHESIS: 19, 7
- COA METABOLISM: 19, 13
- PHOSPHATIDYLINOSITOL PHOSPHATE METABOLISM: 19, 18
- GLYCINE, SERINE, ALANINE AND THREONINE METABOLISM: 16, 21
- FRUCTOSE AND MANNOSE METABOLISM: 16, 19
- TETRAHYDROBIOPTERIN METABOLISM: 14, 6
- GLUTATHIONE METABOLISM: 12, 15
- PORPHYRIN METABOLISM: 12, 13
- PHENYLALANINE METABOLISM: 11, 30
- ARACHIDONIC ACID METABOLISM: 10, 15
- GALACTOSE METABOLISM: 10, 17
- BETA-ALANINE METABOLISM: 9, 23
- GLUTAMATE METABOLISM: 9, 13
- GLYOXYLATE AND DICARBOXYLATE METABOLISM: 9, 25
- STARCH AND SUCROSE METABOLISM: 9, 9
- GLYCEROLIPID METABOLISM: 9, 20
- PROTEIN ASSEMBLY: 8, 18
- VITAMIN B6 METABOLISM: 8, 5
- PROPANOATE METABOLISM: 8, 13
- LYSINE METABOLISM: 8, 9
- ALANINE AND ASPARTATE METABOLISM: 7, 7
- O-GLYCAN SYNTHESIS: 7, 27
- STEROID METABOLISM: 7, 14
- BIOMASS: 6, 60
- SQUALENE AND CHOLESTEROL SYNTHESIS: 6, 7
- BLOOD GROUP SYNTHESIS: 6, 13
- C5-BRANCHED DIBASIC ACID METABOLISM: 6, 4
- HYALURONAN METABOLISM: 5, 9
- GLYCOSYLPHOSPHATIDYLINOSITOL-ANCHOR BIOSYNTHESIS: 5, 5
- ROS DETOXIFICATION: 5, 3
- INTRACELLULAR SOURCE/SINK: 5, 0
- OXIDATIVE PHOSPHORYLATION: 4, 43
- VITAMIN B2 METABOLISM: 4, 4
- TAURINE AND HYPOTAURINE METABOLISM: 4, 5
- R GROUP SYNTHESIS: 4, 0
- PROTEIN MODIFICATION: 3, 199
- NUCLEOTIDE SALVAGE PATHWAY: 3, 2
- D-ALANINE METABOLISM: 3, 3
- PENTOSE AND GLUCURONATE INTERCONVERSIONS: 2, 2
- GLYCAN AND GLYCOSAMINOGLYCAN METABOLISM: 2, 4
- THIAMINE METABOLISM: 2, 1
- ASCORBATE AND ALDARATE METABOLISM: 2, 3
- BUTANOATE METABOLISM: 2, 6
- ANDROGEN AND ESTROGEN SYNTHESIS AND METABOLISM: 2, 7
- CARNITINE SHUTTLE: 2, 1
- SELENOAMINO ACID METABOLISM: 2, 1
- CYTOCHROME METABOLISM: 2, 9
- INTRACELLULAR DEMAND: 2, 0
- METHIONINE METABOLISM: 1, 3
- AMINO ACID DERIVATIVE: 1, 3
- CYSTEINE METABOLISM: 1, 1
- PROTEIN DEGRADATION: 1, 0
- FATTY ACID OXIDATION: 1, 3